A KEGG organism pathway
Organism: Gloeothece verrucosa (Prokaryotes > Bacteria > Cyanobacteriota > Gloeothece)
Projected from a reference pathway through KEGG orthologs, so not all of it need apply to this organism.

Reaction sequence 1:
1) D-Fructose 6-phosphate => D-Glucosamine 6-phosphate. L-Glutamine + D-Fructose 6-phosphate <=> L-Glutamate + D-Glucosamine 6-phosphate (R00768, EC 2.6.1.16). Catalysed by glutamine---fructose-6-phosphate transaminase (isomerizing): Cyan7822_0820.
2) D-Glucosamine 6-phosphate => alpha-D-Glucosamine 1-phosphate. alpha-D-Glucosamine 1-phosphate <=> D-Glucosamine 6-phosphate (R02060, EC 5.4.2.10). Catalysed by phosphoglucosamine mutase: Cyan7822_3061.
3) alpha-D-Glucosamine 1-phosphate => N-Acetyl-alpha-D-glucosamine 1-phosphate. Acetyl-CoA + alpha-D-Glucosamine 1-phosphate <=> CoA + N-Acetyl-alpha-D-glucosamine 1-phosphate (R05332, EC 2.3.1.157). Catalysed by bifunctional UDP-N-acetylglucosamine pyrophosphorylase / glucosamine-1-phosphate N-acetyltransferase: Cyan7822_3984.
4) N-Acetyl-alpha-D-glucosamine 1-phosphate => UDP-N-acetyl-alpha-D-glucosamine. UTP + N-Acetyl-alpha-D-glucosamine 1-phosphate <=> Diphosphate + UDP-N-acetyl-alpha-D-glucosamine (R00416, EC 2.7.7.23). Catalysed by bifunctional UDP-N-acetylglucosamine pyrophosphorylase / glucosamine-1-phosphate N-acetyltransferase: Cyan7822_3984.
5) UDP-N-acetyl-alpha-D-glucosamine => UDP-N-acetyl-3-(1-carboxyvinyl)-D-glucosamine. Phosphoenolpyruvate + UDP-N-acetyl-alpha-D-glucosamine <=> UDP-N-acetyl-3-(1-carboxyvinyl)-D-glucosamine + Orthophosphate (R00660, EC 2.5.1.7). Catalysed by UDP-N-acetylglucosamine 1-carboxyvinyltransferase: Cyan7822_1094.
6) UDP-N-acetyl-3-(1-carboxyvinyl)-D-glucosamine => UDP-N-acetylmuramate. UDP-N-acetylmuramate + NAD+ <=> UDP-N-acetyl-3-(1-carboxyvinyl)-D-glucosamine + NADH + H+ (R03191, EC 1.3.1.98). Catalysed by UDP-N-acetylmuramate dehydrogenase: Cyan7822_4636. Alternatively: UDP-N-acetylmuramate + NADP+ <=> UDP-N-acetyl-3-(1-carboxyvinyl)-D-glucosamine + NADPH + H+ (R03192, EC 1.3.1.98). Catalysed by UDP-N-acetylmuramate dehydrogenase: Cyan7822_4636.

Reaction sequence 2:
1) D-Fructose 6-phosphate <=> D-Mannose 6-phosphate. D-Mannose 6-phosphate <=> D-Fructose 6-phosphate (R00772, EC 5.3.1.8). Catalysed by mannose-6-phosphate isomerase: Cyan7822_2132, Cyan7822_4012.
2) D-Mannose 6-phosphate <=> D-Mannose 1-phosphate (R01818, EC 5.4.2.8). Catalysed by mannose-1-phosphate guanylyltransferase / phosphomannomutase: Cyan7822_1602.
3) D-Mannose 1-phosphate => GDP-mannose. GTP + D-Mannose 1-phosphate <=> Diphosphate + GDP-mannose (R00885, EC 2.7.7.13). Catalysed by mannose-1-phosphate guanylyltransferase: Cyan7822_4338; mannose-1-phosphate guanylyltransferase: Cyan7822_3963; mannose-1-phosphate guanylyltransferase / phosphomannomutase: Cyan7822_1602.
4) GDP-mannose => GDP-4-dehydro-6-deoxy-D-mannose. GDP-mannose <=> GDP-4-dehydro-6-deoxy-D-mannose + H2O (R00888, EC 4.2.1.47). Catalysed by GDPmannose 4,6-dehydratase: Cyan7822_1396, Cyan7822_4311, Cyan7822_5352.
5) GDP-4-dehydro-6-deoxy-D-mannose => GDP-4-amino-4,6-dideoxy-alpha-D-mannose. GDP-4-amino-4,6-dideoxy-alpha-D-mannose + 2-Oxoglutarate <=> GDP-4-dehydro-6-deoxy-D-mannose + L-Glutamate (R10460, EC 2.6.1.102). Catalysed by perosamine synthetase: Cyan7822_5727.

Reaction sequence 3:
1) D-Glucose 1-phosphate => dTDP-glucose. dTTP + D-Glucose 1-phosphate <=> Diphosphate + dTDP-glucose (R02328, EC 2.7.7.24). Catalysed by glucose-1-phosphate thymidylyltransferase: Cyan7822_4161.
2) dTDP-glucose => dTDP-4-oxo-6-deoxy-D-glucose. dTDP-glucose <=> dTDP-4-oxo-6-deoxy-D-glucose + H2O (R06513, EC 4.2.1.46). Catalysed by dTDP-glucose 4,6-dehydratase: Cyan7822_4162.
3) dTDP-4-oxo-6-deoxy-D-glucose <=> dTDP-4-dehydro-beta-L-rhamnose (R06514, EC 5.1.3.13). Catalysed by dTDP-4-dehydrorhamnose 3,5-epimerase: Cyan7822_4159.
4) dTDP-4-dehydro-beta-L-rhamnose => dTDP-L-rhamnose. dTDP-L-rhamnose + NADP+ <=> dTDP-4-dehydro-beta-L-rhamnose + NADPH + H+ (R02777, EC 1.1.1.133). Catalysed by dTDP-4-dehydrorhamnose reductase: Cyan7822_3752, Cyan7822_4160, Cyan7822_5881.

Reaction sequence 4:
1) alpha-D-Glucose => alpha-D-Glucose 6-phosphate. ATP + alpha-D-Glucose <=> ADP + alpha-D-Glucose 6-phosphate (R01786, EC 2.7.1.2). Catalysed by glucokinase: Cyan7822_1498; glucokinase: Cyan7822_5605.
2) alpha-D-Glucose 6-phosphate => D-Glucose 1-phosphate. D-Glucose 1-phosphate <=> alpha-D-Glucose 6-phosphate (R00959, EC 5.4.2.2). Catalysed by phosphoglucomutase: Cyan7822_2491.
3) D-Glucose 1-phosphate => UDP-glucose. UTP + D-Glucose 1-phosphate <=> Diphosphate + UDP-glucose (R00289, EC 2.7.7.9). Catalysed by UTP--glucose-1-phosphate uridylyltransferase: Cyan7822_1062.

Reaction sequence 5:
1) alpha-D-Galactose => alpha-D-Galactose 1-phosphate. ATP + alpha-D-Galactose <=> ADP + alpha-D-Galactose 1-phosphate (R01092, EC 2.7.1.6). Catalysed by galactokinase: Cyan7822_5878.
2) alpha-D-Galactose 1-phosphate => UDP-alpha-D-galactose. UDP-glucose + alpha-D-Galactose 1-phosphate <=> D-Glucose 1-phosphate + UDP-alpha-D-galactose (R00955, EC 2.7.7.12). Catalysed by UDPglucose--hexose-1-phosphate uridylyltransferase: Cyan7822_2932, Cyan7822_5876.

Reaction sequence 6:
1) UDP-glucose <=> UDP-alpha-D-galactose (R00291, EC 5.1.3.2). Catalysed by UDP-glucose 4-epimerase: Cyan7822_3981, Cyan7822_6763.
2) UDP-alpha-D-galactose <=> UDP-alpha-D-galactofuranose (R00505, EC 5.4.99.9). Catalysed by UDP-galactopyranose mutase: Cyan7822_5882.

Reaction sequence 7 (genes listed for only part of it):
1) UDP-glucose => UDP-glucuronate. UDP-glucose + H2O + 2 NAD+ <=> UDP-glucuronate + 2 NADH + 2 H+ (R00286, EC 1.1.1.22). Catalysed by UDPglucose 6-dehydrogenase: Cyan7822_5295.
2) UDP-glucuronate => UDP-D-xylose. UDP-glucuronate <=> UDP-D-xylose + CO2 (R01384, EC 4.1.1.35). Catalysed by UDP-glucuronate decarboxylase: Cyan7822_5294, Cyan7822_5725.
3) UDP-D-xylose <=> UDP-L-arabinose. Reaction R01473. No gene is listed for this step.

Further reactions:
* D-glycero-beta-D-manno-Heptose 1,7-bisphosphate => D-glycero-beta-D-manno-Heptose 1-phosphate. D-glycero-beta-D-manno-Heptose 1,7-bisphosphate + H2O <=> D-glycero-beta-D-manno-Heptose 1-phosphate + Orthophosphate (R05647, EC 3.1.3.82). Catalysed by D-glycero-D-manno-heptose 1,7-bisphosphate phosphatase: Cyan7822_2661.
* CDP-3,6-dideoxy-D-glucose <=> CDP-3,6-dideoxy-D-mannose (R04266, EC 5.1.3.10). Catalysed by CDP-paratose 2-epimerase: Cyan7822_3234, Cyan7822_3235.
* UDP-2-acetamido-3-amino-2,3-dideoxy-alpha-D-glucuronate => UDP-2,3-diacetamido-2,3-dideoxy-alpha-D-glucuronate. Acetyl-CoA + UDP-2-acetamido-3-amino-2,3-dideoxy-alpha-D-glucuronate <=> CoA + UDP-2,3-diacetamido-2,3-dideoxy-alpha-D-glucuronate (R10100, EC 2.3.1.201). Catalysed by UDP-2-acetamido-3-amino-2,3-dideoxy-glucuronate N-acetyltransferase: Cyan7822_5721.
* D-glycero-alpha-D-manno-Heptose 1,7-bisphosphate => D-glycero-alpha-D-manno-Heptose 1-phosphate. D-glycero-alpha-D-manno-Heptose 1,7-bisphosphate + H2O <=> D-glycero-alpha-D-manno-Heptose 1-phosphate + Orthophosphate (R09771, EC 3.1.3.83). Catalysed by D-glycero-D-manno-heptose 1,7-bisphosphate phosphatase: Cyan7822_2661.
* 1,6-Anhydro-N-acetyl-beta-muramate => N-Acetylmuramic acid 6-phosphate. ATP + 1,6-Anhydro-N-acetyl-beta-muramate + H2O <=> ADP + N-Acetylmuramic acid 6-phosphate (R12755, EC 2.7.1.170). Catalysed by anhydro-N-acetylmuramic acid kinase: Cyan7822_0026.
* GDP-4-dehydro-6-deoxy-D-mannose => GDP-L-fucose. GDP-L-fucose + NADP+ <=> GDP-4-dehydro-6-deoxy-D-mannose + NADPH + H+ (R05692, EC 1.1.1.271). Catalysed by GDP-L-fucose synthase: Cyan7822_4312.
* UDP-N-acetyl-alpha-D-glucosamine <=> UDP-N-acetyl-D-mannosamine (R00420, EC 5.1.3.14). Catalysed by UDP-N-acetylglucosamine 2-epimerase (non-hydrolysing): Cyan7822_0009.
* D-Glucose 1-phosphate => ADP-glucose. ATP + D-Glucose 1-phosphate <=> Diphosphate + ADP-glucose (R00948, EC 2.7.7.27). Catalysed by glucose-1-phosphate adenylyltransferase: Cyan7822_2049.
* alpha-D-Glucose 6-phosphate <=> D-Fructose 6-phosphate (R13199, EC 5.3.1.9). Catalysed by glucose-6-phosphate isomerase: Cyan7822_4412.
* UDP-glucose => UDP-6-sulfoquinovose. UDP-glucose + Sulfite <=> UDP-6-sulfoquinovose + H2O (R05775, EC 3.13.1.1). Catalysed by UDP-sulfoquinovose synthase: Cyan7822_3819.
* UDP-L-arabinose <=> UDP-L-arabinofuranose (R09009, EC 5.4.99.9). Catalysed by UDP-galactopyranose mutase: Cyan7822_5882.
* D-Fructose => D-Fructose 6-phosphate. ATP + D-Fructose <=> ADP + D-Fructose 6-phosphate (R00760, EC 2.7.1.4). Catalysed by fructokinase: Cyan7822_2930.

Name of this pathway: Biosynthesis of nucleotide sugars - Gloeothece verrucosa
KEGG pathway cyj01250
Class: Pathway map

Modules complete in this genome:
* UDP-Glc biosynthesis, Glc => UDP-Glc (M00549)
* UDP-Gal biosynthesis, Gal => UDP-Gal (M00554)
* dTDP-L-Rha biosynthesis, Glc-1P => dTDP-L-Rha (M00793)
* UDP-GlcNAc biosynthesis, prokaryotes, Fru-6P => UDP-GlcNAc (M00909)
* UDP-MurNAc biosynthesis, Fru-6P => UDP-MurNAc (M00995)
* GDP-L-Fuc biosynthesis, GDP-Man => GDP-L-Fuc (M01016)
* GDP-D-Rha4N biosynthesis, Fru-6P => GDP-D-Rha4N (M01006)
* UDP-Galf biosynthesis, UDP-Glc => UDP-Galf (M01004)
* GDP-Man biosynthesis, Fru-6P => GDP-Man (M01000)
